One subsystem of AGORA2 Streptococcus pneumoniae GA44288, a genome-scale metabolic model of Streptococcus pneumoniae GA44288, version 2.01: 4 reactions and 4 genes.

1. 4-Hydroxy-L-threonine synthase, EC 4.2.3.1
   H2O + O-Phospho-4-hydroxy-L-threonine → 4-Hydroxy-L-threonine + phosphate  (cytosol)
   Genes: SPAR81_RS12740

2. Erythrose 4-phosphate dehydrogenase, EC 1.2.1.72
   D-Erythrose 4-phosphate + H2O + NAD+ ⇌ 4-Phospho-D-erythronate + 2 H+ + NADH  (cytosol)
   Genes: 760822.3.8.peg

3. Pyridoxine biosynthesis glutamine amidotransferase, EC 2.4.2.-
   Glyceraldehyde 3-phosphate + L-glutamine + D-ribulose 5-phosphate(2-) → L-glutamate + 3 H2O + H+ + phosphate + Pyridoxal 5-phosphate  (cytosol)
   Genes: SPAR81_RS06800

4. Pyridoxal Kinase, EC 2.7.1.35
   ATP + Pyridoxal → ADP + H+ + Pyridoxal 5-phosphate  (cytosol)
   Genes: 760822.3.1485_12.peg

Genes: SPAR81_RS12740, 760822.3.8.peg, SPAR81_RS06800, 760822.3.1485_12.peg

Subsystem: Vitamin B6 metabolism